One subsystem of CparvumIowaII (acalvarezy/Crypto_transcriptomics), a genome-scale metabolic model of an organism or community that the file does not name: 8 reactions and 2 genes.
The model file names no subsystems; reactions are grouped by the subsystem or pathway that their identifiers have in BiGG, VMH, KEGG or MetaCyc, so a group may be only a fragment of its pathway.

reaction | equation | compartment | EC | gene rule | PMID
Sulfate transport in via proton symport | H+ [extracellular] + Sulfate [extracellular] => H+ [cytoplasm] + Sulfate [cytoplasm] | several | - | cgd7_90-RA-p1 | -
Acetoin efflux  via ABC system | R Acetoin [cytoplasm] + ATP [cytoplasm] + H2O [cytoplasm] => R Acetoin [extracellular] + ADP [cytoplasm] + H+ [cytoplasm] + Phosphate [cytoplasm] | several | - | cgd6_5350-RA-p1 | -
L tyrosine reversible transport via proton symport | H+ [extracellular] + L-Tyrosine [extracellular] => H+ [cytoplasm] + L-Tyrosine [cytoplasm] | several | - | - | -
L asparagine reversible transport via proton symport | L-Asparagine [extracellular] + H+ [extracellular] => L-Asparagine [cytoplasm] + H+ [cytoplasm] | several | - | - | -
ATP synthase three protons for one ATP | ADP [cytoplasm] + 3 H+ [extracellular] + Phosphate [cytoplasm] => ATP [cytoplasm] + H2O [cytoplasm] + 2 H+ [cytoplasm] | several | - | - | -
L isoleucine reversible transport via proton symport | H+ [extracellular] + L-Isoleucine [extracellular] => H+ [cytoplasm] + L-Isoleucine [cytoplasm] | several | - | - | -
L leucine reversible transport via proton symport | H+ [extracellular] + L-Leucine [extracellular] => H+ [cytoplasm] + L-Leucine [cytoplasm] | several | - | - | -
Glucan transport via ATP transporter | ATP [cytoplasm] + Beta-1,3/1,4-glucan (Barley, n=6, Glc beta1->3,4 Glc) [extracellular] + H2O [cytoplasm] => ADP [cytoplasm] + Beta-1,3/1,4-glucan (Barley, n=6, Glc beta1->3,4 Glc) [cytoplasm] + H+ [cytoplasm] + Phosphate [cytoplasm] | several | - | - | -

Genes: cgd7_90-RA-p1, cgd6_5350-RA-p1

Subsystem: Transport